Transport, Outer Membrane Porin in Bacteroides fragilis 638R
Subsystem of Bacteroides fragilis 638R (maitevs/proyecto_redes), a genome-scale metabolic model of Bacteroides fragilis 638R. It holds 53 reactions.
The model file names no subsystems; reactions are grouped by the subsystem or pathway that their identifiers have in BiGG, VMH, KEGG or MetaCyc, so a group may be only a fragment of its pathway.

reaction | equation | compartment | EC | gene rule | PMID
CA2tex: Calcium(2+) diffusion extracellular to periplasm | Calcium(2+) [extracellular] ⇌ Calcium(2+) [periplasm] | several | 3.6.3.8 | - | -
CD2tex: Cadmium diffusion extracellular to periplasm | Cadmium [extracellular] ⇌ Cadmium [periplasm] | several | - | - | -
CGLYtex: L-cysteinylglycine diffusion extracellular to periplasm | L-cysteinylglycine [extracellular] ⇌ L-cysteinylglycine [periplasm] | several | - | - | -
CITtex: Citrate diffusion extracellular to periplasm | Citrate [extracellular] ⇌ Citrate [periplasm] | several | - | - | -
CLtex: Chloride diffusion extracellular to periplasm | Chloride [extracellular] ⇌ Chloride [periplasm] | several | - | - | -
CO2tex: Carbon dioxide diffusion extracellular to periplasm | CO2 [extracellular] ⇌ CO2 [periplasm] | several | - | - | -
COBALT2tex: Co2+ diffusion extracellular to periplasm | Co2+ [extracellular] ⇌ Co2+ [periplasm] | several | - | - | -
CU2tex: Cu2+ diffusion extracellular to periplasm | Cu2+ [extracellular] ⇌ Cu2+ [periplasm] | several | - | - | -
FE2tex: Fe2+ diffusion extracellular to periplasm | Fe2+ [extracellular] ⇌ Fe2+ [periplasm] | several | - | - | -
FE3tex: Fe3+ diffusion extracellular to periplasm | Fe3+ [extracellular] ⇌ Fe3+ [periplasm] | several | - | - | -
FORtex: Formate diffusion extracellular to periplasm | Formate [extracellular] ⇌ Formate [periplasm] | several | - | - | -
GLYBtex: Glycine betaine diffusion extracellular to periplasm | Glycine betaine [extracellular] ⇌ Glycine betaine [periplasm] | several | - | - | -
H2Otex: Water diffusion extracellular to periplasm | H2O [extracellular] ⇌ H2O [periplasm] | several | - | - | -
HG2tex: Hg2+ diffusion extracellular to periplasm | Hg2+ [extracellular] ⇌ Hg2+ [periplasm] | several | - | - | -
Htex: Proton diffusion extracellular to periplasm | H+ [extracellular] ⇌ H+ [periplasm] | several | - | - | -
Ktex: Potassium diffusion extracellular to periplasm | Potassium [extracellular] ⇌ Potassium [periplasm] | several | - | - | -
MG2tex: Magnesium diffusion extracellular to periplasm | Magnesium (Mg2+) [extracellular] ⇌ Magnesium (Mg2+) [periplasm] | several | - | - | -
NH4tex: Ammonium diffusion extracellular to periplasm | Ammonium [extracellular] ⇌ Ammonium [periplasm] | several | - | - | -
O2tex: O2 diffusion extracellular to periplasm | O2 [extracellular] ⇌ O2 [periplasm] | several | - | - | -
PItex: Hydrogenphosphate diffusion extracellular to periplasm | phosphate [extracellular] ⇌ phosphate [periplasm] | several | - | - | -
PTRCtex: Putrescine diffusion extracellular to periplasm | Putrescine [extracellular] ⇌ Putrescine [periplasm] | several | - | - | -
SO4tex: Sulfate diffusion extracellular to periplasm | Sulfate [extracellular] ⇌ Sulfate [periplasm] | several | - | - | -
SPMDtex: Spermidine diffusion extracellular to periplasm | Spermidine [extracellular] ⇌ Spermidine [periplasm] | several | - | - | -
SUCCtex: Succinate diffusion extracellular to periplasm | Succinate [extracellular] ⇌ Succinate [periplasm] | several | - | - | -
URAtex: Uracil diffusion extracellular to periplasm | Uracil [extracellular] ⇌ Uracil [periplasm] | several | - | - | -
ACtex: Acetate diffusion extracellular to periplasm | Acetate [extracellular] ⇌ Acetate [periplasm] | several | - | - | -
FRUtex: D-Fructose diffusion extracellular to periplasm | D-Fructose [extracellular] ⇌ D-Fructose [periplasm] | several | - | - | -
FUMtex: Fumarate diffusion extracellular to periplasm | Fumarate [extracellular] ⇌ Fumarate [periplasm] | several | - | - | -
GALtex: D-Galactose diffusion extracellular to periplasm | D-Galactose [extracellular] ⇌ D-Galactose [periplasm] | several | - | - | -
GAMtex: D-Glucosamine diffusion extracellular to periplasm | D-Glucosamine [extracellular] ⇌ D-Glucosamine [periplasm] | several | - | - | -
H2tex: Hydrogen diffusion extracellular to periplasm | Hydrogen [extracellular] ⇌ Hydrogen [periplasm] | several | - | - | -
INDOLEtex: Indole diffusion extracellular to periplasm | Indole [extracellular] ⇌ Indole [periplasm] | several | - | - | -
MANtex: D-Mannose diffusion extracellular to periplasm | D-Mannose [extracellular] ⇌ D-Mannose [periplasm] | several | - | - | -
PPAtex: Propionate diffusion extracellular to periplasm | Propionate [extracellular] ⇌ Propionate [periplasm] | several | - | - | -
PYRtex: Pyruvate diffusion extracellular to periplasm | Pyruvate [extracellular] ⇌ Pyruvate [periplasm] | several | - | - | -
SUCRtex: Sucrose diffusion extracellular to periplasm | Sucrose [extracellular] ⇌ Sucrose [periplasm] | several | - | - | -
XANtex: Xanthine diffusion extracellular to periplasm | Xanthine [extracellular] ⇌ Xanthine [periplasm] | several | - | - | -
NACtex: Nicotinate diffusion extracellular to periplasm | Nicotinate [extracellular] ⇌ Nicotinate [periplasm] | several | - | - | -
H2Stex: Hydrogen sulfide diffusion extracellular to periplasm | Hydrosulfide [extracellular] ⇌ Hydrosulfide [periplasm] | several | - | - | -
PYDAMtex: Pyridoxamine diffusion extracellular to periplasm | Pyridoxamine [extracellular] ⇌ Pyridoxamine [periplasm] | several | - | - | -
PYDXNtex: Pyridoxine diffusion extracellular to periplasm | Pyridoxine [extracellular] ⇌ Pyridoxine [periplasm] | several | - | - | -
PYDXtex: Pyridoxal diffusion extracellular to periplasm | Pyridoxal [extracellular] ⇌ Pyridoxal [periplasm] | several | - | - | -
ADEtex: Adenine diffusion extracellular to periplasm | Adenine [extracellular] ⇌ Adenine [periplasm] | several | - | - | -
GBBTNtex: Gamma-butyrobetaine diffusion extracellular to periplasm | 4-(trimethylammonio)butanoate [extracellular] ⇌ 4-(trimethylammonio)butanoate [periplasm] | several | - | - | -
UREAtex: Urea diffusion extracellular to periplasm | Urea [extracellular] ⇌ Urea [periplasm] | several | - | - | -
GALURtex: D-Galacturonate diffusion extracellular to periplasm | D-Galacturonate [extracellular] ⇌ D-Galacturonate [periplasm] | several | - | - | -
GLCURtex: D-glucuronate diffusion extracellular to periplasm | D-glucuronate [extracellular] ⇌ D-glucuronate [periplasm] | several | - | - | -
LCTStex: Lactose diffusion extracellular to periplasm | Lactose [extracellular] ⇌ Lactose [periplasm] | several | - | - | -
CYTDtex: Cytidine diffusion extracellular to periplasm | Cytidine [extracellular] ⇌ Cytidine [periplasm] | several | - | - | -
DGSNtex: Deoxyguanosine diffusion extracellular to periplasm | Deoxyguanosine [extracellular] ⇌ Deoxyguanosine [periplasm] | several | - | - | -
MELIBtex: Melibiose diffusion extracellular to periplasm | Melibiose [extracellular] ⇌ Melibiose [periplasm] | several | - | - | -
ACGALtex: N-acetyl-D-galactosamine diffusion extracellular to periplasm | N-acetyl-D-galactosamine [extracellular] ⇌ N-acetyl-D-galactosamine [periplasm] | several | - | - | -
GSNtex: Guanosine diffusion extracellular to periplasm | Guanosine [extracellular] ⇌ Guanosine [periplasm] | several | - | - | -